Exchange and demand reactions in Staphylococcus condimenti
Subsystem of 70255.0 (lanl/friendlyNets), a genome-scale metabolic model of Staphylococcus condimenti. It holds 108 reactions.

Boundary reactions, extracellular space, both ways: H+; Adenosine; Nitrite; Urea; L-methionine R-oxide; Pb; Glycine; ARSENOBETAINE; Deoxyuridine; PPi; Salicin; L-Proline; Na+; Cd2+; Cbl; Inosine; GLUM; D-Fructose; L-Glutamate; Cytidine; Cu2+; Glycerol-3-phosphate; Thymidine; D-Mannitol; GLCN; L-Arginine; Ornithine; Ni2+; Maltose; Glycerol; Phosphate; L-Methionine; Citrate; Deoxyadenosine; Choline sulfate; Zn2+; Choline; fe3; Uridine; D-Glucose; Deoxycytidine; Sucrose; Melibiose; Dulcose; D-Serine; Spermidine; L-Serine; Carnitine; Ferrichrome; D-Methionine; L-Aspartate; N-Acetyl-D-glucosamine; L-Alanine; Butyro-betaine; Gly-Cys; Ursin; Deoxyguanosine; LACT; Putrescine; XAN; Riboflavin; Deoxyinosine; Sorbitol; Heme; D-Alanine; L-Malate; 2-Oxoglutarate; D-Mannose; Fe2+; L-Lactate; L-Lysine; BET; Formate; Mn2+; Co2+; L-Methionine S-oxide; Hg2+; Fe(III)dicitrate; Nitrate; TRHL; D-Ribose; HYXN; crotonobetaine; Mg; Sulfate; BIOT; Vitamin B12; Uracil; K+; Thiamin; Galactose; L-Cystine; Calomide; N-Acetylmuramate; Arsenite; H2O; O2; CO2; Enterobactin; Fe-enterochlin.
Boundary reactions, cytosol, leaves the system: S-Adenosyl-4-methylthio-2-oxobutanoate; Biomass; glycogen(n-1).
Boundary reactions, extracellular space, enters the system: GSH; Ca2+; Glycogen; Cl-; 1,2-Diacyl-sn-glycerol dioctadecanoyl.